# Monobactam biosynthesis - Leptotrichia sp. oral taxon 847
KEGG pathway lot00261
Organism: Leptotrichia sp. oral taxon 847 (Prokaryotes > Bacteria > Fusobacteriota > Leptotrichia)
The steps and any description are KEGG's general ones. This genome's genes are matched to them by orthology.
Only part of this genome's gene assignments is listed here.
Class: Metabolism > Biosynthesis of other secondary metabolites

## Reactions
L-Aspartate => 4-Phospho-L-aspartate. ATP + L-Aspartate <=> ADP + 4-Phospho-L-aspartate (R00480, EC 2.7.2.4). Catalysed by aspartate kinase: AXF11_07215.
Sulfate => Adenylyl sulfate. ATP + Sulfate <=> Diphosphate + Adenylyl sulfate (R00529, EC 2.7.7.4). Catalysed by sulfate adenylyltransferase subunit 2: AXF11_03235.
Pyruvate + L-Aspartate 4-semialdehyde => (2S,4S)-4-Hydroxy-2,3,4,5-tetrahydrodipicolinate. L-Aspartate 4-semialdehyde + Pyruvate <=> (2S,4S)-4-Hydroxy-2,3,4,5-tetrahydrodipicolinate + H2O (R10147, EC 4.3.3.7). Catalysed by 4-hydroxy-tetrahydrodipicolinate synthase: AXF11_07200.
(2S,4S)-4-Hydroxy-2,3,4,5-tetrahydrodipicolinate => 2,3,4,5-Tetrahydrodipicolinate. 2,3,4,5-Tetrahydrodipicolinate + NAD+ + H2O <=> (2S,4S)-4-Hydroxy-2,3,4,5-tetrahydrodipicolinate + NADH + H+ (R04198, EC 1.17.1.8). Catalysed by 4-hydroxy-tetrahydrodipicolinate reductase: AXF11_07685.
(2S,4S)-4-Hydroxy-2,3,4,5-tetrahydrodipicolinate => 2,3,4,5-Tetrahydrodipicolinate. 2,3,4,5-Tetrahydrodipicolinate + NADP+ + H2O <=> (2S,4S)-4-Hydroxy-2,3,4,5-tetrahydrodipicolinate + NADPH + H+ (R04199, EC 1.17.1.8). Catalysed by 4-hydroxy-tetrahydrodipicolinate reductase: AXF11_07685.

## Other genes on the map
AXF11_08140: aspartate-semialdehyde dehydrogenase [K00133; EC 1.2.1.11]
